One subsystem of Genome-scale metabolic model for hepatocytes, iHepatocytes2322 (SysBioChalmers/EnzymeConstrained_humanModels), a genome-scale metabolic model of Homo sapiens: 80 reactions and 95 genes.

- ATP_C10H16N5O13P3 + glycerol_C3H8O3 -> ADP_C10H15N5O10P2 + sn-glycerol-3-phosphate_C3H9O6P in the mitochondrion. HMR_0448 (EC 2.7.1.30), encoded by (GK5) or (GK2) or (GK) or (GK3).
- acyl-CoA-CL pool_C22H35N7O17P3SR + sn-glycerol-3-phosphate_C3H9O6P -> 1-acylglycerol-3P-CL pool_C4H8O7PR + CoA_C21H36N7O16P3S in the mitochondrion. HMR_0579 (EC 2.3.1.15), encoded by (GPAM) or (GPAT3) or (GPAT4).
- 1-acylglycerol-3P-CL pool_C4H8O7PR + acyl-CoA-CL pool_C22H35N7O17P3SR -> CoA_C21H36N7O16P3S + phosphatidate-CL pool_C5H7O8PR2 in the mitochondrion. HMR_0580 (EC 2.3.1.51), encoded by (AGPAT4) or (MBOAT2) or (AGPAT5) or (AGPAT3) or (AGPAT2) or (MBOAT1) or (LCLAT1) or (AGPAT1) or (ENSG00000206324).
- CTP_C9H16N3O14P3 + phosphatidate-CL pool_C5H7O8PR2 -> CDP-diacylglycerol-CL pool_C14H19N3O15P2R2 + PPi_H4O7P2 in the mitochondrion. HMR_0581 (EC 2.7.7.41), encoded by (CDS2) or (CDS1).
- CDP-diacylglycerol-CL pool_C14H19N3O15P2R2 + sn-glycerol-3-phosphate_C3H9O6P -> CMP_C9H14N3O8P + PGP-CL pool_C8H14O13P2R2 in the mitochondrion. CDP-Diacylglycerol-Glycerol-3-Phosphate 3-Phosphatidyltransferase (EC 2.7.8.5), encoded by PGS1.
- H2O_H2O + PGP-CL pool_C8H14O13P2R2 -> PG-CL pool_C8H13O10PR2 + Pi_H3PO4 in the mitochondrion. HMR_0584 (EC 3.1.3.27), no gene assigned.
- CDP-diacylglycerol-CL pool_C14H19N3O15P2R2 + PG-CL pool_C8H13O10PR2 -> CL pool_C13H18O17P2R4 + CMP_C9H14N3O8P in the mitochondrion. CDP-Diacylglycerol:Phosphatidylglycerol 3-Phosphatidyltransferase (EC 2.7.8.-), no gene assigned.
- ATP_C10H16N5O13P3 + glycerol_C3H8O3 -> ADP_C10H15N5O10P2 + sn-glycerol-3-phosphate_C3H9O6P in the cytosol. HMR_0450 (EC 2.7.1.30), encoded by (GK5) or (GK2) or (GK) or (GK3).
- CDP-glycerol_C12H21N3O13P2 + H2O_H2O <-> CMP_C9H14N3O8P + sn-glycerol-3-phosphate_C3H9O6P in the cytosol. HMR_0484, no gene assigned.
- DHAP_C3H7O6P + H+_H + NADH_C21H29N7O14P2 -> NAD+_C21H28N7O14P2 + sn-glycerol-3-phosphate_C3H9O6P in the compartment C_p. HMR_0481 (EC 1.1.1.8), encoded by (GPD1L) or (GPD1).
- DHAP_C3H7O6P + FADH2_C27H35N9O15P2 -> FAD_C27H33N9O15P2 + sn-glycerol-3-phosphate_C3H9O6P in the cytosol. HMR_0482 (EC 1.1.5.3), encoded by GPD2.
- 1-acylglycerol-3P-LD-PC pool_C4H8O7PR + acyl-CoA-LD-PC pool_C22H35N7O17P3SR -> CoA_C21H36N7O16P3S + phosphatidate-LD-PC pool_C5H7O8PR2 in the cytosol. HMR_0589 (EC 2.3.1.51), encoded by (AGPAT4) or (MBOAT2) or (AGPAT5) or (AGPAT3) or (AGPAT2) or (MBOAT1) or (LCLAT1) or (AGPAT1) or (ENSG00000206324).
- H2O_H2O + phosphatidate-LD-PC pool_C5H7O8PR2 -> 1,2-diacylglycerol-LD-PC pool_C5H6O5R2 + Pi_H3PO4 in the cytosol. Phosphatidate Phosphatase (EC 3.1.3.4), encoded by (PLPP1) or (LPIN2) or (PLPPR2) or (PLPPR4) or (LPIN1) or (PLPP2) or (PLPP5) or (PLPP3) or (PLPP4).
- 1,2-diacylglycerol-LD-PC pool_C5H6O5R2 + CDP-choline_C14H26N4O11P2 + H+_H -> CMP_C9H14N3O8P + PC-LD pool_C10H19NO8PR2 in the cytosol. Diacylglycerol Cholinephosphotransferase (EC 2.7.8.2), encoded by (CHPT1) or (CEPT1).
- PC-LD pool_C10H19NO8PR2 + serine_C3H7NO3 -> choline_C5H14NO + PS-LD pool_C8H12NO10PR2 in the cytosol. HMR_0623 (EC 2.7.8.29), encoded by PTDSS1.
- ATP_C10H16N5O13P3 + choline_C5H14NO -> ADP_C10H15N5O10P2 + phosphocholine_C5H15NO4P in the cytosol. HMR_0636 (EC 2.7.1.32), encoded by (CHKB) or (CHKA).
- CTP_C9H16N3O14P3 + phosphocholine_C5H15NO4P -> CDP-choline_C14H26N4O11P2 + H+_H + PPi_H4O7P2 in the cytosol. HMR_0638 (EC 2.7.7.15), encoded by (PCYT1B) or (PCYT1A).
- 1,2-diacylglycerol-bile-PC pool_C5H6O5R2 + CDP-choline_C14H26N4O11P2 + H+_H -> bile-PC pool_C10H19NO8PR2 + CMP_C9H14N3O8P in the cytosol. HMR_0468 (EC 2.7.8.2), encoded by (CHPT1) or (CEPT1).
- DHAP_C3H7O6P + H+_H + NADPH_C21H30N7O17P3 -> NADP+_C21H29N7O17P3 + sn-glycerol-3-phosphate_C3H9O6P in the cytosol. HMR_0478 (EC 1.1.1.94), encoded by GPD1.
- 1-acylglycerol-3P-LD-TG1 pool_C4H8O7PR + NADP+_C21H29N7O17P3 <-> acylglycerone-phosphate_C4H6O7PR + H+_H + NADPH_C21H30N7O17P3 in the cytosol. HMR_7591 (EC 1.1.1.2), encoded by AKR1A1.
- DHAP_C3H7O6P + H+_H + NADH_C21H29N7O14P2 -> NAD+_C21H28N7O14P2 + sn-glycerol-3-phosphate_C3H9O6P in the cytosol. HMR_0479 (EC 1.1.1.8), encoded by (GPD1L) or (GPD1).
- H+_H + PPE-NME2-LD pool_C9H16NO8PR2 + SAM_C15H22N6O5S -> PC-LD pool_C10H19NO8PR2 + SAH_C14H20N6O5S in the cytosol. S-Adenosyl-L-Methionine:Phosphatidyl-N-Dimethylethanolamine N-Methyltransferase (EC 2.1.1.17), encoded by PEMT.
- H2O_H2O + PC-LD pool_C10H19NO8PR2 -> choline_C5H14NO + phosphatidate-LD-PC pool_C5H7O8PR2 in the cytosol. Phospholipase D (EC 3.1.4.4), encoded by (PLD1) or (PLD3) or (PLD2) or (PLD6).
- acetyl-CoA_C23H38N7O17P3S + choline_C5H14NO -> acetylcholine_C7H16NO2 + CoA_C21H36N7O16P3S in the cytosol. HMR_0640 (EC 2.3.1.6), encoded by CHAT.
- acetylcholine_C7H16NO2 + H2O_H2O -> acetate_C2H4O2 + choline_C5H14NO in the cytosol. Acetylcholinesterase (EC 3.1.1.7, 3.1.1.8), encoded by (ACHE) or (BCHE).
- H2O_H2O + PC-LD pool_C10H19NO8PR2 -> 2-lysolecithin pool_C9H20NO7PR + fatty acid-LD-PC pool_CHO2R in the cytosol. HMR_0630 (EC 3.1.1.4), encoded by (PLA2G10) or (PLA2G3) or (PLA2G4C) or (PLA2G4A) or (PLA2G2D) or (PLA2G12A) or (PLA2G5) or (PLA2G2F) or (PLA2G4D) or (PLB1) or (PLA2G4F) or (JMJD7-PLA2G4B) or (PLA2G1B) or (PLAAT3) or (PLA2G6) or (PLA2G4E) or (PLA2G2A) or (PLA2G2E).
- 2-lysolecithin pool_C9H20NO7PR + acyl-CoA-LD-PC pool_C22H35N7O17P3SR -> CoA_C21H36N7O16P3S + PC-LD pool_C10H19NO8PR2 in the cytosol. HMR_0632 (EC 2.3.1.23), encoded by (LPCAT2) or (LPCAT3) or (LPCAT1) or (LPCAT4).
- cholesterol_C27H46O + PC-LD pool_C10H19NO8PR2 -> 2-lysolecithin pool_C9H20NO7PR + cholesterol-ester pool_C28H45O2R in the cytosol. Phosphatidylcholine:Sterol O-Acyltransferase (EC 2.3.1.43), encoded by LCAT.
- 2-lysolecithin pool_C9H20NO7PR + H2O_H2O -> fatty acid-LD-PC pool_CHO2R + sn-glycerol-3-PC_C8H21NO6P in the cytosol. HMR_0633 (EC 3.1.1.5), encoded by (PNPLA6) or (PLA2G15) or (LGALS13) or (CLC) or (PLA2G4A) or (LYPLA1) or (PNPLA7) or (PNPLA8) or (PLB1) or (ASPG) or (CLCF1).
- H2O_H2O + sn-glycerol-3-PC_C8H21NO6P -> choline_C5H14NO + sn-glycerol-3-phosphate_C3H9O6P in the cytosol. HMR_0635 (EC 3.1.4.2), encoded by GPCPD1.
- H+_H + phosphodimethylethanolamine_C4H12NO4P + SAM_C15H22N6O5S -> phosphocholine_C5H15NO4P + SAH_C14H20N6O5S in the cytosol. HMR_4839 (EC 2.1.1.103), encoded by CYP27A1.
- H2O_H2O + phosphocholine_C5H15NO4P -> choline_C5H14NO + Pi_H3PO4 in the cytosol. HMR_8424 (EC 3.1.3.75), encoded by PHOSPHO1.
- 1-alkyl-2-acylglycerophosphoethanolamine_C6H12NO7PR2 + H+_H + NADPH_C21H30N7O17P3 + O2_O2 -> 2 H2O_H2O + NADP+_C21H29N7O17P3 + O-1-alk-1-enyl-2-acyl-sn-glycero-3-phosphoethanolamine_C8H14NO7PR2 in the cytosol. HMR_7601 (EC 1.14.99.19), no gene assigned.
- H2O_H2O + phosphatidate-LD-PE pool_C5H7O8PR2 -> 1,2-diacylglycerol-LD-PE pool_C5H6O5R2 + Pi_H3PO4 in the cytosol. Phosphatidate Phosphatase (EC 3.1.3.4), encoded by (PLPP1) or (LPIN2) or (PLPPR2) or (PLPPR4) or (LPIN1) or (PLPP2) or (PLPP5) or (PLPP3) or (PLPP4).
- 1,2-diacylglycerol-LD-PE pool_C5H6O5R2 + CDP-ethanolamine_C11H20N4O11P2 -> CMP_C9H14N3O8P + PE-LD pool_C7H12NO8PR2 in the cytosol. Ethanolaminephosphotransferase (EC 2.7.8.1), encoded by CEPT1.
- PE-LD pool_C7H12NO8PR2 + serine_C3H7NO3 -> ethanolamine_C2H7NO + PS-LD pool_C8H12NO10PR2 in the cytosol. HMR_0622 (EC 2.7.8.29), encoded by PTDSS2.
- ethanolamine_C2H7NO -> acetaldehyde_C2H4O + NH3_NH3 in the cytosol. HMR_0647 (EC 4.3.1.7), no gene assigned.
- ATP_C10H16N5O13P3 + ethanolamine_C2H7NO -> ADP_C10H15N5O10P2 + ethanolamine-phosphate_C2H8NO4P in the cytosol. HMR_0648 (EC 2.7.1.82), encoded by (CHKB) or (CHKA) or (ETNK1) or (ETNK2).
- ethanolamine-phosphate_C2H8NO4P + H2O_H2O -> ethanolamine_C2H7NO + Pi_H3PO4 in the cytosol. HMR_0649 (EC 3.1.3.75), encoded by PHOSPHO1.
- CTP_C9H16N3O14P3 + ethanolamine-phosphate_C2H8NO4P -> CDP-ethanolamine_C11H20N4O11P2 + PPi_H4O7P2 in the cytosol. HMR_0651 (EC 2.7.7.14), encoded by PCYT2.
- 1,2-diacylglycerol-LD-PS pool_C5H6O5R2 + CDP-ethanolamine_C11H20N4O11P2 -> CMP_C9H14N3O8P + PE-PS-LD pool_C7H12NO8PR2 in the cytosol. HMR_0615 (EC 2.7.8.1), encoded by CEPT1.
- CO2_CO2 + PE-PS-LD pool_C7H12NO8PR2 -> PS-LD pool_C8H12NO10PR2 in the cytosol. HMR_0616 (EC 4.1.1.65), encoded by PISD.
- PS-LD pool_C8H12NO10PR2 -> CO2_CO2 + PE-LD pool_C7H12NO8PR2 in the cytosol. HMR_0627 (EC 4.1.1.65), encoded by PISD.
- H2O_H2O + PE-LD pool_C7H12NO8PR2 -> ethanolamine_C2H7NO + phosphatidate-LD-PE pool_C5H7O8PR2 in the cytosol. Phospholipase D (EC 3.1.4.4), encoded by (PLD1) or (PLD3) or (PLD2).
- H2O_H2O + PE-LD pool_C7H12NO8PR2 -> 1-acyl-PE pool_C6H13NO7PR + fatty acid-LD-PE pool_CHO2R in the cytosol. HMR_0643 (EC 3.1.1.4), encoded by (PLA2G10) or (PLA2G3) or (PLA2G4C) or (PLA2G4A) or (PLA2G2D) or (PLA2G12A) or (PLA2G5) or (PLA2G2F) or (PLA2G4D) or (PLB1) or (PLA2G4F) or (JMJD7-PLA2G4B) or (PLA2G1B) or (PLAAT3) or (PLA2G6) or (PLA2G4E) or (PLA2G2A) or (PLA2G2E).
- 1-acyl-PE pool_C6H13NO7PR + acyl-CoA-LD-PE pool_C22H35N7O17P3SR -> CoA_C21H36N7O16P3S + PE-LD pool_C7H12NO8PR2 in the cytosol. HMR_0644 (EC 2.3.1.23), encoded by (LPCAT2) or (LPCAT3) or (LPCAT1) or (LPCAT4).
- PE-LD pool_C7H12NO8PR2 + SAM_C15H22N6O5S -> PE-NME-LD pool_C8H14NO8PR2 + SAH_C14H20N6O5S in the cytosol. S-Adenosyl-L-Methionine:Phosphatidylethanolamine N-Methyltransferase (EC 2.1.1.17), encoded by PEMT.
- PE-NME-LD pool_C8H14NO8PR2 + SAM_C15H22N6O5S -> PPE-NME2-LD pool_C9H16NO8PR2 + SAH_C14H20N6O5S in the cytosol. S-Adenosyl-L-Methionine:Phosphatidyl-N-Methylethanolamine N-Methyltransferase (EC 2.1.1.17), encoded by PEMT.
- 1-acyl-PE pool_C6H13NO7PR + H2O_H2O -> fatty acid-LD-PE pool_CHO2R + sn-glycerol-3-PE_C5H14NO6P in the cytosol. HMR_0645 (EC 3.1.1.5), encoded by (PNPLA6) or (PLA2G15) or (LGALS13) or (CLC) or (PLA2G4A) or (LYPLA1) or (PNPLA7) or (PNPLA8) or (PLB1) or (ASPG) or (CLCF1).
- H2O_H2O + sn-glycerol-3-PE_C5H14NO6P -> ethanolamine_C2H7NO + sn-glycerol-3-phosphate_C3H9O6P in the cytosol. HMR_0646 (EC 3.1.4.2), encoded by GPCPD1.
- H2O_H2O + PS-LD pool_C8H12NO10PR2 -> phosphatidate-LD-PS pool_C5H7O8PR2 + serine_C3H7NO3 in the cytosol. HMR_0660 (EC 3.1.4.4), encoded by (PLD1) or (PLD3) or (PLD2).
- H2O_H2O + phosphatidate-LD-PS pool_C5H7O8PR2 -> 1,2-diacylglycerol-LD-PS pool_C5H6O5R2 + Pi_H3PO4 in the cytosol. HMR_0599 (EC 3.1.3.4), encoded by (PLPP1) or (LPIN2) or (PLPPR2) or (PLPPR4) or (LPIN1) or (PLPP2) or (PLPP5) or (PLPP3) or (PLPP4).
- CDP-diacylglycerol-LD-PI pool_C14H19N3O15P2R2 + PPi_H4O7P2 <-> CTP_C9H16N3O14P3 + phosphatidate-LD-PI pool_C5H7O8PR2 in the cytosol. HMR_0607 (EC 2.7.7.41), encoded by (CDS2) or (CDS1).
- H2O_H2O + phosphatidate-LD-PI pool_C5H7O8PR2 -> 1,2-diacylglycerol-LD-PI pool_C5H6O5R2 + Pi_H3PO4 in the cytosol. HMR_0600 (EC 3.1.3.4), encoded by (PLPP1) or (LPIN2) or (PLPPR2) or (PLPPR4) or (LPIN1) or (PLPP2) or (PLPP5) or (PLPP3) or (PLPP4).
- ethanolamine-phosphate_C2H8NO4P + SAM_C15H22N6O5S -> N-methylethanolamine-phosphate_C3H10NO4P + SAH_C14H20N6O5S in the cytosol. HMR_4627 (EC 2.1.1.103), encoded by CYP27A1.
- N-methylethanolamine-phosphate_C3H10NO4P + SAM_C15H22N6O5S -> phosphodimethylethanolamine_C4H12NO4P + SAH_C14H20N6O5S in the cytosol. HMR_4838 (EC 2.1.1.103), encoded by CYP27A1.
- H2O_H2O + phosphatidate-LD-SM pool_C5H7O8PR2 -> 1,2-diacylglycerol-LD-SM pool_C5H6O5R2 + Pi_H3PO4 in the cytosol. Phosphatidate Phosphatase (EC 3.1.3.4), encoded by (PLPP1) or (LPIN2) or (PLPPR2) or (PLPPR4) or (LPIN1) or (PLPP2) or (PLPP5) or (PLPP3) or (PLPP4).
- H2O_H2O + phosphatidate-bile-PC pool_C5H7O8PR2 -> 1,2-diacylglycerol-bile-PC pool_C5H6O5R2 + Pi_H3PO4 in the cytosol. HMR_0602 (EC 3.1.3.4), encoded by (PLPP1) or (LPIN2) or (PLPPR2) or (PLPPR4) or (LPIN1) or (PLPP2) or (PLPP5) or (PLPP3) or (PLPP4).
- 2-acetyl-1-alkyl-sn-glycero-3-phosphocholine_C10H22NO7PR + H2O_H2O -> 1-organyl-2-lyso-sn-glycero-3-phosphocholine_C8H20NO6PR + acetate_C2H4O2 in the cytosol. HMR_7611 (EC 3.1.1.47), encoded by (PAFAH1B1) or (PAFAH1B3) or (PAFAH2) or (ASPG) or (PAFAH1B2).
- 1-organyl-2-lyso-sn-glycero-3-phosphocholine_C8H20NO6PR + acetyl-CoA_C23H38N7O17P3S -> 2-acetyl-1-alkyl-sn-glycero-3-phosphocholine_C10H22NO7PR + CoA_C21H36N7O16P3S in the cytosol. HMR_7613 (EC 2.3.1.67), encoded by (LPCAT2) or (LPCAT1).
- 2-acetyl-1-alkyl-sn-glycero-3-phosphocholine_C10H22NO7PR + H2O_H2O -> 1-alkyl-2-lysoglycerol-3-phosphocholine_C8H20NO6PR + acetate_C2H4O2 in the cytosol. HMR_8518 (EC 3.1.1.47), encoded by (PAFAH1B1) or (PAFAH1B3) or (PAFAH2) or (ASPG) or (PAFAH1B2).
- 1-alkyl-2-lysoglycerol-3-phosphocholine_C8H20NO6PR + acetyl-CoA_C23H38N7O17P3S -> 2-acetyl-1-alkyl-sn-glycero-3-phosphocholine_C10H22NO7PR + CoA_C21H36N7O16P3S in the cytosol. HMR_8521, no gene assigned.
- 1-radyl-2-acyl-sn-glycero-3-phosphocholine_C9H19NO7PR2 + H2O_H2O -> 1-alkyl-2-lysoglycerol-3-phosphocholine_C8H20NO6PR + fatty acid-LD-TG2 pool_CHO2R in the cytosol. HMR_8522, no gene assigned.
- alkyl-glycerone-3-phosphate_C3H6O6PR + fatty acid-LD-TG2 pool_CHO2R -> 2-acyl-1-alkyl-sn-glycero-3-phosphate_C4H7O7PR2 + H2O_H2O in the cytosol. HMR_7597, no gene assigned.
- 1-alkyldihydroxyacetone-phosphate_C5H10O6PR + H+_H + NADPH_C21H30N7O17P3 <-> alkyl-glycerone-3-phosphate_C3H6O6PR + NADP+_C21H29N7O17P3 in the cytosol. HMR_8423, no gene assigned.
- 1-acylglycerol-3P-LD-PE pool_C4H8O7PR + acyl-CoA-LD-PE pool_C22H35N7O17P3SR -> CoA_C21H36N7O16P3S + phosphatidate-LD-PE pool_C5H7O8PR2 in the cytosol. HMR_0590 (EC 2.3.1.51), encoded by (AGPAT4) or (MBOAT2) or (AGPAT5) or (AGPAT3) or (AGPAT2) or (MBOAT1) or (LCLAT1) or (AGPAT1) or (ENSG00000206324).
- 1-acylglycerol-3P-LD-PS pool_C4H8O7PR + acyl-CoA-LD-PS pool_C22H35N7O17P3SR -> CoA_C21H36N7O16P3S + phosphatidate-LD-PS pool_C5H7O8PR2 in the cytosol. HMR_0591 (EC 2.3.1.51), encoded by (AGPAT4) or (MBOAT2) or (AGPAT5) or (AGPAT3) or (AGPAT2) or (MBOAT1) or (LCLAT1) or (AGPAT1) or (ENSG00000206324).
- 1-acylglycerol-3P-LD-PI pool_C4H8O7PR + acyl-CoA-LD-PI pool_C22H35N7O17P3SR -> CoA_C21H36N7O16P3S + phosphatidate-LD-PI pool_C5H7O8PR2 in the cytosol. HMR_0592 (EC 2.3.1.51), encoded by (AGPAT4) or (MBOAT2) or (AGPAT5) or (AGPAT3) or (AGPAT2) or (MBOAT1) or (LCLAT1) or (AGPAT1) or (ENSG00000206324).
- 1-acylglycerol-3P-LD-SM pool_C4H8O7PR + acyl-CoA-LD-SM pool_C22H35N7O17P3SR -> CoA_C21H36N7O16P3S + phosphatidate-LD-SM pool_C5H7O8PR2 in the cytosol. 1-Acylglycerol-3-Phosphate O-Acyltransferase (EC 2.3.1.51), encoded by (AGPAT4) or (MBOAT2) or (AGPAT5) or (AGPAT3) or (AGPAT2) or (MBOAT1) or (LCLAT1) or (AGPAT1) or (ENSG00000206324).
- 1-acylglycerol-3P-bile-PC pool_C4H8O7PR + acyl-CoA-bile-PC pool_C22H35N7O17P3SR -> CoA_C21H36N7O16P3S + phosphatidate-bile-PC pool_C5H7O8PR2 in the cytosol. HMR_0594 (EC 2.3.1.51), encoded by (AGPAT4) or (MBOAT2) or (AGPAT5) or (AGPAT3) or (AGPAT2) or (MBOAT1) or (LCLAT1) or (AGPAT1) or (ENSG00000206324).
- CDP-diacylglycerol-LD-PI pool_C14H19N3O15P2R2 + inositol_C6H12O6 -> CMP_C9H14N3O8P + PI pool_C11H17O13PR2 in the cytosol. HMR_0610 (EC 2.7.8.11), encoded by CDIPT.
- CDP-diacylglycerol-LD-PI pool_C14H19N3O15P2R2 + inositol_C6H12O6 -> CMP_C9H14N3O8P + PI pool_C11H17O13PR2 in the endoplasmic reticulum. HMR_0613 (EC 2.7.8.11), encoded by CDIPT.
- acylglycerone-phosphate_C4H6O7PR + hexadecanol_C16H34O -> alkyl-glycerone-3-phosphate_C3H6O6PR + palmitate_C16H32O2 in the compartment C_p. HMR_7594 (EC 2.5.1.26), encoded by AGPS.
- 2-acetyl-1-alkyl-sn-glycero-3-phosphocholine_C10H22NO7PR + H2O_H2O -> 1-organyl-2-lyso-sn-glycero-3-phosphocholine_C8H20NO6PR + acetate_C2H4O2 in the compartment C_s. HMR_7612 (EC 3.1.1.47), encoded by PLA2G7.
- ATP_C10H16N5O13P3 + glycerone_C3H6O3 -> ADP_C10H15N5O10P2 + DHAP_C3H7O6P in the compartment C_s. ATP:Glycerone Phosphotransferase (EC 2.7.1.29), encoded by TKFC.
- acetylcholine_C7H16NO2 + CoA_C21H36N7O16P3S <-> acetyl-CoA_C23H38N7O17P3S + choline_C5H14NO in the nucleus. HMR_8362 (EC 2.3.1.6), encoded by CHAT.
- acetylcholine_C7H16NO2 + H2O_H2O -> acetate_C2H4O2 + choline_C5H14NO in the compartment C_s. HMR_8421 (EC 3.1.1.7, 3.1.1.8), encoded by (ACHE) or (BCHE).
- 2-acetyl-1-alkyl-sn-glycero-3-phosphocholine_C10H22NO7PR + H2O_H2O -> 1-alkyl-2-lysoglycerol-3-phosphocholine_C8H20NO6PR + acetate_C2H4O2 in the compartment C_s. HMR_8519 (EC 3.1.1.47), encoded by PLA2G7.
- H2O_H2O + PC-LD pool_C10H19NO8PR2 -> choline_C5H14NO + phosphatidate-LD-PC pool_C5H7O8PR2 in the Golgi apparatus. HMR_8523 (EC 3.1.4.4), encoded by (PLD1) or (PLD3) or (PLD2).
- H2O_H2O + PC-LD pool_C10H19NO8PR2 -> choline_C5H14NO + phosphatidate-LD-PC pool_C5H7O8PR2 in the endoplasmic reticulum. HMR_8525 (EC 3.1.4.4), encoded by (PLD1) or (PLD3) or (PLD2).

Subsystem: Glycerophospholipid metabolism